# Cardiolipin Biosynthesis CL(15:1(11Z)/15:1(11Z)/18:1(9Z)/22:1(9Z)) (SMP0011039, PW011897)

Organism: Saccharomyces cerevisiae
Category: Metabolic

## Description
The biosynthesis of cardiolipin (CL) begins in the endoplasmic reticulum. Glycerone phosphate interacts with an NADPH resulting in the release of NADP and glycerol 3-phosphate. Glycerol 3-phosphate reacts with glycerol-3-phosphate O-acyltransferase resulting in the release of 1-acyl-sn-glycerol 3-phosphate (lysophosphatidic acid or LysoPA). The resulting compound reacts with an acyl-CoA via lysophosphatidate acyltransferase, resulting in the release of a phosphatidic acid (PA or 1,2-diacyl-sn-glycerol 3-phosphate). Phosphatidic acid is transported to the mitochondrial outer membrane. Once in, it gets transported into the mitochondrial inner membrane. The phosphatidic acid reacts with cytidine triphosphate through a phosphatidate cytidyltransferase resulting in the release of a CDP-diacylglycerol (CDP-DG). The resulting compound reacts with a glycerol 3-phosphate through a CDP-diacylglycerol-glycerol-3-phosphate 3-phosphatidyltransferase resulting in the release of cytidine monophosphate and phosphatidylglycerophosphate (PGP). PGP reacts with phosphatidylglycerophosphatase GEP4 resulting in the release of phosphatidylglycerol (PG). PG reacts with a CDP-DG through a cardiolipin synthase resulting in the release of CL and cytidine monophosphate. Cardiolipin remodelling begins with the removal of an acyl chain to form 1-monolysocardiolipin (1-MLCL) via the lipase Cld1p. This is followed by the enzyme Taz1p transferring an acyl chain from a phospholipid (e.g. phosphatidylcholine) to reform cardiolipin.

## Steps
1. Hydrogen Ion + Glycerone phosphate + NADPH => NADP + Glycerol 3-phosphate
2. (2E)-Hexadecenoyl-CoA + Glycerol 3-phosphate => Coenzyme A + 1-palmitoylglycerol 3-phosphate; catalyst: Glycerol-3-phosphate O-acyltransferase (GPT2, SCT1)
3. Palmityl-CoA + 1-palmitoylglycerol 3-phosphate => Coenzyme A + PA(15:1(11Z)/15:1(11Z)); catalyst: oleoyl-CoA: lysophosphatidate acyltransferase (LOA1, ALE1, TGL4, SLC1, TGL5)
4. Transport: PA(15:1(11Z)/15:1(11Z)) [Mitochondrial Outer Membrane] => PA(15:1(11Z)/15:1(11Z)) [Inner Membrane]; transporter: Ups1/Mdm35p heterodimer (UPS1, MDM35)
5. Transport: PA(15:1(11Z)/15:1(11Z)) [Endoplasmic Reticulum] => PA(15:1(11Z)/15:1(11Z)) [Mitochondrial Outer Membrane]; transporter: ERMES COMPLEX (MMM1, MDM12, MDM10, MDM34)
6. Cytidine triphosphate + PA(15:1(11Z)/15:1(11Z)) + Hydrogen Ion => CDP-DG(15:1(11Z)/15:1(11Z)) + Pyrophosphate; catalyst: Phosphatidate cytidylyltransferase (CDS1, TAM41); EC 2.7.7.41
7. CDP-DG(15:1(11Z)/15:1(11Z)) + Glycerol 3-phosphate => Cytidine monophosphate + Hydrogen Ion + PGP(15:1(11Z)/15:1(11Z)); catalyst: CDP-diacylglycerol--glycerol-3-phosphate 3-phosphatidyltransferase (PGS1); EC 2.7.8.5
8. Water + PGP(15:1(11Z)/15:1(11Z)) => PG(15:1(11Z)/15:1(11Z)) + Phosphate; catalyst: Phosphatidylglycerophosphatase GEP4, mitochondrial (GEP4); EC 3.1.3.27
9. PG(15:1(11Z)/15:1(11Z)) + CDP-DG(18:1(9Z)/22:1(9Z)) => Cytidine monophosphate + CL(15:1(11Z)/15:1(11Z)/18:1(9Z)/22:1(9Z)) + Hydrogen Ion; catalyst: Cardiolipin synthase (CMP-forming) (CRD1); EC 2.7.8.41
10. CL(15:1(11Z)/15:1(11Z)/18:1(9Z)/22:1(9Z)) => CL(15:1(11Z)/15:1(11Z)/18:1(9Z)/22:1(9Z)) (the change is not specified)
11. CL(15:1(11Z)/15:1(11Z)/18:1(9Z)/22:1(9Z)) => 1-MLCL(0:0/16:0/16:0/16:0); catalyst: lipase Cldp1 (CENPK1137D_3078)
12. 1-MLCL(0:0/16:0/16:0/16:0) => 2-MLCL(16:0/16:0/16:0/0:0)
13. 2-MLCL(16:0/16:0/16:0/0:0) => 2-MLCL(16:0/16:0/16:0/0:0) (the change is not specified)
14. 2-MLCL(16:0/16:0/16:0/0:0) => CL(15:1(11Z)/15:1(11Z)/18:1(9Z)/22:1(9Z)); catalyst: transacylase Taz1p (CENPK1137D_1833)

## Proteins
Glycerol-3-phosphate O-acyltransferase 2 (GPT2, P36148); Glycerol-3-phosphate O-acyltransferase 1 (SCT1, P32784); acyl-CoA:lyso-phospholipid acyltransferase (ALE1, Q08548); Probable 1-acyl-sn-glycerol-3-phosphate acyltransferase (SLC1, P33333); Lipase 4 (TGL4, P36165); Lysophosphatidic acid:oleoyl-CoA acyltransferase 1 (LOA1, Q06508); Lipase 5 (TGL5, Q12043); CDP-diacylglycerol--glycerol-3-phosphate 3-phosphatidyltransferase (PGS1, P25578); Phosphatidate cytidylyltransferase, mitochondrial (TAM41, P53230); Phosphatidylglycerophosphatase GEP4, mitochondrial (GEP4, P38812); Protein UPS1, mitochondrial (UPS1, Q05776); Mitochondrial distribution and morphology protein 34 (MDM34, P53083); Phosphatidate cytidylyltransferase (CDS1, P38221); Mitochondrial distribution and morphology protein 35 (MDM35, O60200); Maintenance of mitochondrial morphology protein 1 (MMM1, P41800); Mitochondrial distribution and morphology protein 10 (MDM10, P18409); Mitochondrial distribution and morphology protein 12 (MDM12, Q92328); Cardiolipin synthase (CMP-forming) (CRD1, Q07560); lipase Cldp1 (CENPK1137D_3078, N1P9W4); transacylase Taz1p (CENPK1137D_1833, N1NWI7)

## Metabolites
(2E)-Hexadecenoyl-CoA; 1-MLCL(0:0/16:0/16:0/16:0); 1-palmitoylglycerol 3-phosphate; 2-MLCL(16:0/16:0/16:0/0:0); CDP-DG(15:1(11Z)/15:1(11Z)); CDP-DG(18:1(9Z)/22:1(9Z)); CL(15:1(11Z)/15:1(11Z)/18:1(9Z)/22:1(9Z)); Coenzyme A; Cytidine monophosphate; Cytidine triphosphate; Glycerol 3-phosphate; Glycerone phosphate; Hydrogen Ion; NADP; NADPH; PA(15:1(11Z)/15:1(11Z)); PG(15:1(11Z)/15:1(11Z)); PGP(15:1(11Z)/15:1(11Z)); Palmityl-CoA; Phosphate; Pyrophosphate; Water